AGORA2 Bacillus atrophaeus BACI051 E: Vitamin B6 metabolism
Organism: Bacillus atrophaeus BACI051 E
8 reactions and 13 genes.

1. Erythrose 4-phosphate dehydrogenase, EC 1.2.1.72
   D-Erythrose 4-phosphate + H2O + NAD+ ⇌ 4-Phospho-D-erythronate + 2 H+ + NADH  (cytosol)
   Genes: 882455.3.357.peg

2. Erythronate 4-phosphate (4per) dehydrogenase, EC 1.1.1.290
   4-Phospho-D-erythronate + NAD+ ⇌ H+ + NADH + 2-Oxo-3-hydroxy-4-phosphobutanoate  (cytosol)
   Genes: 882455.3.2348_4.peg

3. O-Phospho-4-hydroxy-L-threonine:2-oxoglutarate aminotransferase, EC 2.6.1.52
   L-glutamate + 2-Oxo-3-hydroxy-4-phosphobutanoate ⇌ 2-Oxoglutarate + O-Phospho-4-hydroxy-L-threonine  (cytosol)
   Genes: 882455.3.837.peg

4. 4-Hydroxy-L-threonine synthase, EC 4.2.3.1
   H2O + O-Phospho-4-hydroxy-L-threonine → 4-Hydroxy-L-threonine + phosphate  (cytosol)
   Genes: thrC [WP_003327095.1] or WP_003325983.1 or BAC51E_RS17045 or BAC51E_RS18520

5. Pyridoxine biosynthesis glutamine amidotransferase, EC 2.4.2.-
   Glyceraldehyde 3-phosphate + L-glutamine + D-ribulose 5-phosphate(2-) → L-glutamate + 3 H2O + H+ + phosphate + Pyridoxal 5-phosphate  (cytosol)
   Genes: BAC51E_RS19455 or BAC51E_RS19450

6. Pyridoxamine Kinase, EC 2.7.1.35
   ATP + Pyridoxamine → ADP + H+ + Pyridoxamine 5-phosphate  (cytosol)
   Genes: WP_003327096.1 or BAC51E_RS18515 or BAC51E_RS01285

7. Pyridoxal Kinase, EC 2.7.1.35
   ATP + Pyridoxal → ADP + H+ + Pyridoxal 5-phosphate  (cytosol)
   Genes: 882455.3.3158_12.peg

8. Pyridoxine Kinase, EC 2.7.1.35
   ATP + Pyridoxine → ADP + H+ + Pyridoxine 5-phosphate  (cytosol)
   Genes: BAC51E_RS01285 or BAC51E_RS18515 or WP_003327096.1